Cardiolipin Biosynthesis CL(14:0/20:5(5Z,8Z,11Z,14Z,17Z)/18:4(6Z,9Z,12Z,15Z)/22:5(7Z,10Z,13Z,16Z,19Z)) (SMP0202331)

Organism: Homo sapiens
Category: Metabolite Pathway / Metabolic

Description:
Cardiolipin (CL) is an important component of the inner mitochondrial membrane where it constitutes about 20% of the total lipid composition. It is essential for the optimal function of numerous enzymes that are involved in mitochondrial energy metabolism (Wikipedia). Cardiolipin biosynthesis occurs mainly in the mitochondria, but there also exists an alternative synthesis route for CDP-diacylglycerol that takes place in the endoplasmic reticulum. This second route may supplement this pathway. All membrane-localized enzymes are coloured dark green in the image. First, dihydroxyacetone phosphate (or glycerone phosphate) from glycolysis is used by the cytosolic enzyme glycerol-3-phosphate dehydrogenase [NAD(+)] to synthesize sn-glycerol 3-phosphate. Second, the mitochondrial outer membrane enzyme glycerol-3-phosphate acyltransferase esterifies an acyl-group to the sn-1 position of sn-glycerol 3-phosphate to form 1-acyl-sn-glycerol 3-phosphate (lysophosphatidic acid or LPA). Third, the enzyme 1-acyl-sn-glycerol-3-phosphate acyltransferase converts LPA into phosphatidic acid (PA or 1,2-diacyl-sn-glycerol 3-phosphate) by esterifying an acyl-group to the sn-2 position of the glycerol backbone. PA is then transferred to the inner mitochondrial membrane to continue cardiolipin synthesis. Fourth, magnesium-dependent phosphatidate cytidylyltransferase catalyzes the conversion of PA into CDP-diacylglycerol. Fifth, CDP-diacylglycerol--glycerol-3-phosphate 3-phosphatidyltransferase synthesizes phosphatidylglycerophosphate (PGP). Sixth, phosphatidylglycerophosphatase and protein-tyrosine phosphatase dephosphorylates PGP to form phosphatidylglycerol (PG). Last, cardiolipin synthase catalyzes the synthesis of cardiolipin by transferring a phosphatidyl group from a second CDP-diacylglycerol to PG. It requires a divalent metal cation cofactor.

Reactions among these elements:
1. Dihydroxyacetone phosphate + NADH => Glycerol 3-phosphate + NAD; catalysed by Glycerol-3-phosphate dehydrogenase [NAD(+)], cytoplasmic (GPD1)
2. CDP-DG(14:0/20:5(5Z,8Z,11Z,14Z,17Z)) + Glycerol 3-phosphate => PGP(14:0/20:5(5Z,8Z,11Z,14Z,17Z)) + Cytidine monophosphate; catalysed by CDP-diacylglycerol--glycerol-3-phosphate 3-phosphatidyltransferase, mitochondrial
3. Tetradecanoyl-CoA  + Glycerol 3-phosphate => Coenzyme A + LysoPA(14:0/0:0); catalysed by Glycerol-3-phosphate acyltransferase (GPAM), glycerol-3-phosphate acyltransferase
4. LysoPA(14:0/0:0) + Eicosapentaenoyl-CoA => Coenzyme A + PA(14:0/20:5(5Z,8Z,11Z,14Z,17Z)); catalysed by 1-Acyl-sn-glycerol-3-phosphate acyltransferase epsilon

Proteins:
Glycerol-3-phosphate dehydrogenase [NAD(+)], cytoplasmic (GPD1, P21695); 1-Acyl-sn-glycerol-3-phosphate acyltransferase epsilon (AGPAT5, Q9NUQ2); Phosphatidate cytidylyltransferase 2 (CDS2, O95674); CDP-diacylglycerol--glycerol-3-phosphate 3-phosphatidyltransferase, mitochondrial (PGS1, Q32NB8); Phosphatidylglycerophosphatase and protein-tyrosine phosphatase 1 (PTPMT1, Q8WUK0); Glycerol-3-phosphate acyltransferase

Genes in the diagram:
GPAM

Metabolites:
CDP-DG(14:0/20:5(5Z,8Z,11Z,14Z,17Z)); Coenzyme A; Cytidine monophosphate; Cytidine triphosphate; Dihydroxyacetone phosphate; Eicosapentaenoyl-CoA; Glycerol 3-phosphate; Hydrogen Ion; LysoPA(14:0/0:0); NAD; NADH; PA(14:0/20:5(5Z,8Z,11Z,14Z,17Z)); PG(16:0/16:0); PGP(14:0/20:5(5Z,8Z,11Z,14Z,17Z)); Phosphate; Pyrophosphate; Tetradecanoyl-CoA ; Water

References:
PMID 16678169, PMID 21173190, PMID 22409430, PMID 18238778, PMID 16460752, PMID 24549054, PMID 7772607, PMID 14702039, PMID 17974005